A KEGG organism pathway
Organism: Cimex lectularius (bed bug) (Eukaryotes > Animals > Insects > other Insecta)
Projected from a reference pathway through KEGG orthologs, so not all of it need apply to this organism.

## Reactions
- epsilon-Caprolactone => 6-Hydroxyhexanoic acid. epsilon-Caprolactone + H2O <=> 6-Hydroxyhexanoic acid (R03751, EC 3.1.1.17). Catalysed by gluconolactonase: 106672849.
- 6-Hydroxyhexanoic acid => Adipate semialdehyde. 6-Hydroxyhexanoic acid + NADP+ <=> Adipate semialdehyde + NADPH + H+ (R05231, EC 1.1.1.2). Catalysed by alcohol dehydrogenase (NADP+): 106666255, 106673346.
- 1-Hydroxymethylnaphthalene => 1-Naphthaldehyde. 1-Hydroxymethylnaphthalene + NAD+ <=> 1-Naphthaldehyde + NADH + H+ (R06917, EC 1.1.1.1). Catalysed by S-(hydroxymethyl)glutathione dehydrogenase / alcohol dehydrogenase: Fdh (106665551).
- (2-Naphthyl)methanol => 2-Naphthaldehyde. (2-Naphthyl)methanol + NAD+ <=> 2-Naphthaldehyde + NADH + H+ (R06927, EC 1.1.1.1). Catalysed by S-(hydroxymethyl)glutathione dehydrogenase / alcohol dehydrogenase: Fdh.

This pathway is Degradation of aromatic compounds - Cimex lectularius (bed bug).
KEGG pathway clec01220
Class: Pathway map

Microorganisms are known to be capable of degrading diverse chemical substances including man-made chemicals in the environment that are mostly aromatic compounds. This diagram illustrates combination patterns of reaction modules for biodegradation of aromatic compounds, consisting of three main types of ring dihydroxylation modules, followed by meta- or ortho-cleavage modules, together with an optional preprocessing module for converting methyl group to carboxyl group on the aromatic ring.
